Pantothenate and CoA biosynthesis in an organism or community that the file does not name
Subsystem of GFM_MEintmetabat283_SEED_model (celawson87/reverseEcology), a genome-scale metabolic model of an organism or community that the file does not name. It holds 6 reactions and 4 genes.
The model file names no subsystems; reactions are grouped by the subsystem or pathway that their identifiers have in BiGG, VMH, KEGG or MetaCyc, so a group may be only a fragment of its pathway.

1. ATP:pantothenate 4'-phosphotransferase (rxn12510_c0), EC 2.7.1.33
   ATP + PAN ⇌ 4-phosphopantothenate + ADP  (cytosol_0)
   Genes: kb|g.236091.CDS.40

2. phosphopantothenate-cysteine ligase (rxn09177_c0), EC 6.3.2.5
   L-Cysteine + 4-phosphopantothenate + CTP → PPi + (R)-4'-Phosphopantothenoyl-L-cysteine + CMP  (cytosol_0)
   Genes: kb|g.236091.CDS.158

3. N-[(R)-4'-Phosphopantothenoyl]-L-cysteine carboxy-lyase (rxn02341_c0), EC 4.1.1.36
   H+ + (R)-4'-Phosphopantothenoyl-L-cysteine → CO2 + Phosphopantetheine  (cytosol_0)
   Genes: kb|g.236091.CDS.158 and kb|g.236091.CDS.158

4. ATP:pantetheine-4'-phosphate adenylyltransferase (rxn02175_c0), EC 2.7.7.3
   ATP + Phosphopantetheine ⇌ Dephospho-CoA + PPi  (cytosol_0)
   Genes: kb|g.236091.CDS.103

5. ATP:dephospho-CoA 3'-phosphotransferase (rxn00100_c0), EC 2.7.1.24
   Dephospho-CoA + ATP → CoA + ADP  (cytosol_0)
   Genes: kb|g.236091.CDS.615

6. (R)-4'-Phosphopantothenate:L-cysteine ligase (rxn12512_c0), EC 6.3.2.5
   ATP + L-Cysteine + 4-phosphopantothenate → AMP + PPi + (R)-4'-Phosphopantothenoyl-L-cysteine  (cytosol_0)
   Genes: kb|g.236091.CDS.158

Genes: kb|g.236091.CDS.615, kb|g.236091.CDS.158, kb|g.236091.CDS.40, kb|g.236091.CDS.103